Reactions with no subsystem in Ligilactobacillus ruminis DSM 20403 = NBRC 102161 (part 3 of 3)
Subsystem of Lactobacillus ruminis DSM 20403 = NBRC 102161 (Tjmoutinho/Lactobacillus), a genome-scale metabolic model of Ligilactobacillus ruminis DSM 20403 = NBRC 102161. It holds 350 reactions and 194 genes.

239. Isomaltose 6-alpha-D-glucanohydrolase, EC 3.2.1.10
   H2O + Brachiose -> 2 D-Glucose  (cytosol)
   Genes: 1423798_._4_._peg_._1464

240. RNA transcription
   -> RNA transcription  (cytosol)
   Genes: 1423798_._4_._peg_._1375 and 1423798_._4_._peg_._1376 and 1423798_._4_._peg_._179 and 1423798_._4_._peg_._244 and 1423798_._4_._peg_._28 and 1423798_._4_._peg_._335 and 1423798_._4_._peg_._336 and 1423798_._4_._peg_._383 and 1423798_._4_._peg_._484

241. Lysophospholipase L1 (2-acylglycerophosphotidate, n-C14:1) (periplasm), EC 3.1.1.5
   H2O + 1-tetradec-7-enoyl-sn-glycerol 3-phosphate -> 2 H+ + Glycerol-3-phosphate + tetradecenoate  (cytosol)
   Genes: 1423798_._4_._peg_._498

242. N-Methylhexanamide amidohydrolase, EC 3.5.1.39
   H2O + N-Methylhexanamide <-> Methanamine + Hexanoate  (cytosol)
   Genes: 1423798_._4_._peg_._1394

243. alpha-D-Hexose 1-phosphate 1,6-phosphomutase, EC 5.4.2.2
   alpha-D-Hexose 1-phosphate <-> alpha-D-Hexose 6-phosphate  (cytosol)
   Genes: 1423798_._4_._peg_._1448

244. isotetradecanoyl-lipoteichoic acid synthesis (n=24), unlinked, D-alanine substituted
   24 ATP + 24 D-Alanine + Isotetradecanoyllipoteichoic acid (n=24), linked, unsubstituted -> 24 PPi + 24 AMP + 48 H+ + Isotetradecanoyllipoteichoic acid (n=24), linked, D-alanine substituted  (cytosol)
   Genes: 1423798_._4_._peg_._861

245. aminopeptidase, EC 3.4.13.18
   H2O + Ala-Leu -> L-Alanine + L-Leucine  (cytosol)
   Genes: 1423798_._4_._peg_._1910 or 1423798_._4_._peg_._1520

246. Secondary_alcohol:NAD+ oxidoreductase, EC 1.1.1.1
   NAD + Secondary alcohol <-> NADH + H+ + Ketone  (cytosol)
   Genes: 1423798_._4_._peg_._1351 or 1423798_._4_._peg_._1649 or 1423798_._4_._peg_._1719

247. Protein biosynthesis
   -> Protein biosynthesis  (cytosol)
   Genes: (1423798_._4_._peg_._1046 or 1423798_._4_._peg_._982) and (1423798_._4_._peg_._1176 or 1423798_._4_._peg_._1177) and 1423798_._4_._peg_._1030 and 1423798_._4_._peg_._1039 and 1423798_._4_._peg_._1040 and 1423798_._4_._peg_._1050 and 1423798_._4_._peg_._1051 and 1423798_._4_._peg_._1142 and 1423798_._4_._peg_._1182 and 1423798_._4_._peg_._1230 and 1423798_._4_._peg_._1371 and 1423798_._4_._peg_._1372 and 1423798_._4_._peg_._142 and 1423798_._4_._peg_._1429 and 1423798_._4_._peg_._1540 and 1423798_._4_._peg_._1541 and 1423798_._4_._peg_._1542 and 1423798_._4_._peg_._165 and 1423798_._4_._peg_._173 and 1423798_._4_._peg_._184 and 1423798_._4_._peg_._1946 and 1423798_._4_._peg_._1949 and 1423798_._4_._peg_._1950 and 1423798_._4_._peg_._207 and 1423798_._4_._peg_._208 and 1423798_._4_._peg_._2081 and 1423798_._4_._peg_._234 and 1423798_._4_._peg_._241 and 1423798_._4_._peg_._242 and 1423798_._4_._peg_._249 and 1423798_._4_._peg_._254 and 1423798_._4_._peg_._255 and 1423798_._4_._peg_._257 and 1423798_._4_._peg_._319 and 1423798_._4_._peg_._367 and 1423798_._4_._peg_._373 and 1423798_._4_._peg_._375 and 1423798_._4_._peg_._458 and 1423798_._4_._peg_._459 and 1423798_._4_._peg_._460 and 1423798_._4_._peg_._461 and 1423798_._4_._peg_._462 and 1423798_._4_._peg_._463 and 1423798_._4_._peg_._464 and 1423798_._4_._peg_._465 and 1423798_._4_._peg_._466 and 1423798_._4_._peg_._467 and 1423798_._4_._peg_._468 and 1423798_._4_._peg_._469 and 1423798_._4_._peg_._470 and 1423798_._4_._peg_._471 and 1423798_._4_._peg_._472 and 1423798_._4_._peg_._473 and 1423798_._4_._peg_._474 and 1423798_._4_._peg_._475 and 1423798_._4_._peg_._476 and 1423798_._4_._peg_._477 and 1423798_._4_._peg_._481 and 1423798_._4_._peg_._482 and 1423798_._4_._peg_._483 and 1423798_._4_._peg_._485 and 1423798_._4_._peg_._491 and 1423798_._4_._peg_._492 and 1423798_._4_._peg_._597 and 1423798_._4_._peg_._691 and 1423798_._4_._peg_._780 and 1423798_._4_._peg_._785 and 1423798_._4_._peg_._86 and 1423798_._4_._peg_._96 and 1423798_._4_._peg_._97 and 1423798_._4_._peg_._99 and 1423798_._4_._peg_._996 and 1423798_._4_._peg_._997

248. isohexadecanoyl-Diacylglycerol kinase, EC 2.7.1.107
   ATP + 1,2-Diisohexadecanoyl-sn-glycerol <-> ADP + 1,2-diisohexadecanoyl-sn-glycerol 3-phosphate  (cytosol)
   Genes: 1423798_._4_._peg_._238

249. isohexadecanoyl-phosphatidate cytidylyltransferase, EC 2.7.7.41
   CTP + 1,2-diisohexadecanoyl-sn-glycerol 3-phosphate <-> PPi + H+ + CDP-1,2-diisohexadecanoylglycerol  (cytosol)
   Genes: 1423798_._4_._peg_._1075

250. isohexadecanoyl-CDPdiacylglycerol-serine O-phosphatidyltransferase, EC 2.7.8.8
   L-Serine + CDP-1,2-diisohexadecanoylglycerol -> CMP + 2 H+ + Diisohexadecanoylphosphatidylserine  (cytosol)
   Genes: 1423798_._4_._peg_._1870 or 1423798_._4_._peg_._1871

251. isohexadecanoyl-phosphatidylserine decarboxylase, EC 4.1.1.65
   2 H+ + Diisohexadecanoylphosphatidylserine <-> CO2 + Diisohexadecanoylphosphatidylethanolamine  (cytosol)
   Genes: 1423798_._4_._peg_._1872

252. Lysophospholipase L2 (2-acylglycerophosphoglycerol, n-C14:1), EC 3.1.1.5
   H2O + 2-Acyl-sn-glycero-3-phosphoglycerol tetradec-7-enoyl -> H+ + Glycerophosphoglycerol + tetradecenoate  (cytosol)
   Genes: 1423798_._4_._peg_._498

253. palmitoyl-lipoteichoic acid synthesis (n=24), unlinked, D-alanine substituted
   24 ATP + 24 D-Alanine + Palmitoyllipoteichoic acid (n=24), linked, unsubstituted -> 24 PPi + 24 AMP + 48 H+ + Palmitoyllipoteichoic acid (n=24), linked, D-alanine substituted  (cytosol)
   Genes: 1423798_._4_._peg_._861

254. isohexadecanoyl-lipoteichoic acid synthesis (n=24), unlinked, D-alanine substituted
   24 ATP + 24 D-Alanine + Isohexadecanoyllipoteichoic acid (n=24), linked, unsubstituted -> 24 PPi + 24 AMP + 48 H+ + Isohexadecanoyllipoteichoic acid (n=24), linked, D-alanine substituted  (cytosol)
   Genes: 1423798_._4_._peg_._861

255. Maltodextrin glucosidase (dextrin)
   5 H2O + Dextrin -> 6 D-Glucose  (cytosol)
   Genes: 1423798_._4_._peg_._1464

256. UDPglucosamine 4-epimerase, EC 5.1.3.16
   UDP-glucosamine <-> UDP-galactosamine  (cytosol)
   Genes: 1423798_._4_._peg_._2040

257. 3-Phospho-D-glyceroyl phosphate phosphohydrolase, EC 3.6.1.7
   H2O + 1,3-Bisphospho-D-glycerate -> Phosphate + H+ + 3-Phosphoglycerate  (cytosol)
   Genes: 1423798_._4_._peg_._1112 or 1423798_._4_._peg_._68

258. Arbutin 6-phosphate glucohydrolase, EC 3.2.1.86
   H2O + Arbutin-6P <-> D-glucose-6-phosphate + Quinol  (cytosol)
   Genes: 1423798_._4_._peg_._1472 or 1423798_._4_._peg_._1473 or 1423798_._4_._peg_._1746 or 1423798_._4_._peg_._842

259. 6-phospho-beta-glucosidase
   H2O + Salicin-6P -> D-glucose-6-phosphate + Saligenin  (cytosol)
   Genes: 1423798_._4_._peg_._1472 or 1423798_._4_._peg_._1473 or 1423798_._4_._peg_._1746 or 1423798_._4_._peg_._842

260. 3-Oxooctodecanoyl-ACP:malonyl-[acyl-carrier-protein] C-acyltransferase (decarboxylating), EC 2.3.1.0
   hexadecanoyl-acp + Malonyl-acyl-carrierprotein- -> CO2 + ACP + 3-Oxooctodecanoyl-ACP  (cytosol)
   Genes: (1423798_._4_._peg_._1683 or 1423798_._4_._peg_._674) and 1423798_._4_._peg_._678

261. rxn04132
   H2O + 5-Hydroxyisourate -> CO2 + H+ + (R)-Allantoin  (cytosol)

262. ATP:viomycin O-phosphotransferase, EC 2.7.1.103
   ATP + Viomycin <-> ADP + H+ + O-Phosphoviomycin  (cytosol)
   Genes: 1423798_._4_._peg_._238

263. anteisopentadecanoyl-Diacylglycerol kinase, EC 2.7.1.107
   ATP + 1,2-Dianteisopentadecanoyl-sn-glycerol <-> ADP + 1,2-dianteisopentadecanoyl-sn-glycerol 3-phosphate  (cytosol)
   Genes: 1423798_._4_._peg_._238

264. anteisopentadecanoyl-phosphatidate cytidylyltransferase, EC 2.7.7.41
   CTP + 1,2-dianteisopentadecanoyl-sn-glycerol 3-phosphate <-> PPi + H+ + CDP-1,2-dianteisopentadecanoylglycerol  (cytosol)
   Genes: 1423798_._4_._peg_._1075

265. anteisopentadecanoyl-CDPdiacylglycerol-serine O-phosphatidyltransferase, EC 2.7.8.8
   L-Serine + CDP-1,2-dianteisopentadecanoylglycerol -> CMP + 2 H+ + Dianteisopentadecanoylphosphatidylserine  (cytosol)
   Genes: 1423798_._4_._peg_._1870 or 1423798_._4_._peg_._1871

266. anteisopentadecanoyl-phosphatidylserine decarboxylase, EC 4.1.1.65
   2 H+ + Dianteisopentadecanoylphosphatidylserine <-> CO2 + Dianteisopentadecanoylphosphatidylethanolamine  (cytosol)
   Genes: 1423798_._4_._peg_._1872

267. anteisopentadecanoyl-lipoteichoic acid synthesis (n=24), unlinked, D-alanine substituted
   24 ATP + 24 D-Alanine + Anteisopentadecanoyllipoteichoic acid (n=24), linked, unsubstituted -> 24 PPi + 24 AMP + 47 H+ + Anteisopentadecanoyllipoteichoic acid (n=24), linked, D-alanine substituted  (cytosol)
   Genes: 1423798_._4_._peg_._861

268. Se-Adenosylselenohomocysteine hydrolase, EC 3.3.1.1
   H2O + Se-Adenosylselenohomocysteine <-> Adenosine + Selenohomocysteine  (cytosol)
   Genes: 1423798_._4_._peg_._1819 or 1423798_._4_._peg_._2093

269. Lysophospholipase L2 (2-acylglycerophosphoethanolamine, n-C14:1), EC 3.1.1.5
   H2O + 2-Acyl-sn-glycero-3-phosphoethanolamine tetradec-7-enoyl -> H+ + Glycerophosphoethanolamine + tetradecenoate  (cytosol)
   Genes: 1423798_._4_._peg_._498

270. ATP:protein-L-histidine N(pi)-phosphotransferase, EC 2.7.13.1
   ATP + Protein histidine <-> ADP + H+ + Protein N-pros-phosphohistidine  (cytosol)
   Genes: 1423798_._4_._peg_._1035 or 1423798_._4_._peg_._659

271. rxn06750, EC 2.4.99.8
   CMP-N-acetylneuraminate + GM2 <-> CMP + H+ + GD2  (cytosol)
   Genes: 1423798_._4_._peg_._1527

272. 4-methyl-trans-pent-2-enoyl-ACP:NAD+ oxidoreductase (A-specific), EC 1.3.1.0
   NADH + H+ + 4-methyl-trans-pent-2-enoyl-ACP -> NAD + 4-methyl-pentanoyl-ACP  (cytosol)
   Genes: 1423798_._4_._peg_._684

273. 4-methyl-pentanoyl-ACP:malonyl-[acyl-carrier-protein] C-acyltransferase (decarboxylating), EC 2.3.1.0
   Malonyl-acyl-carrierprotein- + 4-methyl-pentanoyl-ACP -> CO2 + ACP + 6-methyl-3-oxo-heptanoyl-ACP  (cytosol)
   Genes: (1423798_._4_._peg_._1683 or 1423798_._4_._peg_._674) and 1423798_._4_._peg_._678

274. 12-methyl-trans-tridec-2-enoyl-ACP:NAD+ oxidoreductase (A-specific), EC 1.3.1.0
   NADH + H+ + 12-methyl-trans-tridec-2-enoyl-ACP -> NAD + 12-methyl-tridecanoyl-ACP  (cytosol)
   Genes: 1423798_._4_._peg_._684

275. 12-methyl-tridecanoyl-ACP:malonyl-[acyl-carrier-protein] C-acyltransferase (decarboxylating), EC 2.3.1.0
   Malonyl-acyl-carrierprotein- + 12-methyl-tridecanoyl-ACP -> CO2 + ACP + 14-methyl-3-oxo-pentadecanoyl-ACP  (cytosol)
   Genes: (1423798_._4_._peg_._1683 or 1423798_._4_._peg_._674) and 1423798_._4_._peg_._678

276. [Protein]-L-serine epimerase, EC 5.1.1.16
   Protein serine <-> [Protein]-D-serine  (cytosol)
   Genes: 1423798_._4_._peg_._290

277. ADP:D-ribose-5-phosphate adenylyltransferase, EC 2.7.7.35
   ADP + ribose-5-phosphate <-> Phosphate + ADPribose  (cytosol)
   Genes: 1423798_._4_._peg_._1310

278. CMP-N-acetylneuraminate:alpha-N-acetylneuraminyl-2,3-beta-D-galactoside alpha-2,8-N-acetylneuraminyltransferase, EC 2.4.99.8
   CMP-N-acetylneuraminate + alpha-N-Acetylneuraminyl-2,3-beta-D-galactosyl-R <-> CMP + H+ + alpha-N-Acetylneuraminyl-2,8-alpha-N-acetylneuraminyl-2,3-beta-D- galactosyl-R  (cytosol)
   Genes: 1423798_._4_._peg_._1527

279. Lysophospholipase L1 (2-acylglycerophosphoethanolamine, n-C18:0) (periplasm), EC 3.1.1.5
   H2O + H+ + L-2-Lysophosphatidylethanolamine -> Glycerophosphoethanolamine + ocdca  (cytosol)
   Genes: 1423798_._4_._peg_._498

280. S-Methyl-3-phospho-1-thio-D-glycerate phosphohydrolase, EC 3.1.3.14
   H2O + S-Methyl-3-phospho-1-thio-D-glycerate <-> Phosphate + H+ + S-Methyl-1-thio-D-glycerate  (cytosol)
   Genes: 1423798_._4_._peg_._1640

281. Lysolecithin 2,3-acylmutase, EC 5.4.1.1
   3-Lysolecithin <-> 2-Lysolecithin  (cytosol)
   Genes: 1423798_._4_._peg_._1697 or 1423798_._4_._peg_._527

282. Lysophospholipase L2 (2-acylglycerophosphotidate, n-C14:1), EC 3.1.1.5
   H2O + 2-tetradec-7-enoyl-sn-glycerol 3-phosphate -> 2 H+ + Glycerol-3-phosphate + tetradecenoate  (cytosol)
   Genes: 1423798_._4_._peg_._498

283. diacylglycerol kinase (n-C12:0), EC 2.7.1.107
   ATP + 1,2-Diacyl-sn-glycerol didodecanoyl <-> ADP + 1,2-didodecanoyl-sn-glycerol 3-phosphate  (cytosol)
   Genes: 1423798_._4_._peg_._238

284. CDP-diacylglycerol synthetase (n-C12:0), EC 2.7.7.41
   CTP + 1,2-didodecanoyl-sn-glycerol 3-phosphate <-> PPi + H+ + CDP-1,2-didodecanoylglycerol  (cytosol)
   Genes: 1423798_._4_._peg_._1075

285. Phosphatidylserine syntase (n-C12:0), EC 2.7.8.8
   L-Serine + CDP-1,2-didodecanoylglycerol -> CMP + 2 H+ + phosphatidylserine didodecanoyl  (cytosol)
   Genes: 1423798_._4_._peg_._1870 or 1423798_._4_._peg_._1871

286. Phosphatidylserine decarboxylase (n-C12:0), EC 4.1.1.65
   2 H+ + phosphatidylserine didodecanoyl <-> CO2 + phosphatidylethanolamine didodecanoyl  (cytosol)
   Genes: 1423798_._4_._peg_._1872

287. glucosyltransferase III (LPS core synthesis)
   UDP-glucose + glucosyl-galactosyl-glucosyl-inner core oligosaccharide lipid A <-> UDP + glucosyl-glucosyl-galactosyl-glucosyl-inner core oligosaccharide lipid A  (cytosol)
   Genes: 1423798_._4_._peg_._836

288. 6-phospho-beta-D-glucosyl-(1->4)-D-glucose 6-phosphoglucohydrolase, EC 3.2.1.86
   H2O + cellobiose 6-phoshate -> D-Glucose + D-glucose-6-phosphate  (cytosol)
   Genes: (1423798_._4_._peg_._1472 or 1423798_._4_._peg_._1473 or 1423798_._4_._peg_._1746 or 1423798_._4_._peg_._842) or (1423798_._4_._peg_._1472 or 1423798_._4_._peg_._1473 or 1423798_._4_._peg_._1746 or 1423798_._4_._peg_._842)

289. 8-methyl-trans-non-2-enoyl-ACP:NAD+ oxidoreductase (A-specific), EC 1.3.1.0
   NADH + H+ + 8-methyl-trans-non-2-enoyl-ACP -> NAD + 8-methyl-nonanoyl-ACP  (cytosol)
   Genes: 1423798_._4_._peg_._684

290. 8-methyl-nonanoyl-ACP:malonyl-[acyl-carrier-protein] C-acyltransferase (decarboxylating), EC 2.3.1.0
   Malonyl-acyl-carrierprotein- + 8-methyl-nonanoyl-ACP -> CO2 + ACP + 10-methyl-3-oxo-undecanoyl-ACP  (cytosol)
   Genes: (1423798_._4_._peg_._1683 or 1423798_._4_._peg_._674) and 1423798_._4_._peg_._678

291. Undecaprenyl-diphospho-N-acetylmuramoyl-(N-acetylglucosamine)-, EC 6.3.1.2
   ATP + NH3 + Undecaprenyl-diphospho-N-acetylmuramoyl--N-acetylglucosamine-L-ala-D-glu-meso-2-6-diaminopimeloyl-D-ala-D-ala -> ADP + Phosphate + H+ + Undecaprenyl-diphospho-N-acetylmuramoyl-(N-acetylglucosamine)-L-alanyl-D-glutaminyl-meso-2,6-diaminopimeloyl-D-alanyl-D-alanine  (cytosol)
   Genes: 1423798_._4_._peg_._972

292. adenylate kinase (Inorganic triphosphate)
   AMP + Triphosphate <-> ADP + PPi  (cytosol)
   Genes: 1423798_._4_._peg_._479

293. rxn04133
   H2O + 5-Hydroxyisourate -> CO2 + H+ + Allantoin  (cytosol)

294. Acetamide amidohydrolase, EC 3.5.1.4
   H2O + Acetamide -> NH3 + Acetate  (cytosol)
   Genes: 1423798_._4_._peg_._1779

295. hydrogen peroxide reductase (thioredoxin), EC 1.11.1.-
   H2O2 + trdrd -> 2 H2O + trdox  (cytosol)
   Genes: Thioredoxin or Thioredoxin or Thioredoxin

296. trans-Octodec-2-enoyl-ACP:NAD+ oxidoreductase (A-specific), EC 1.3.1.0
   NADH + H+ + trans-Octodec-2-enoyl-ACP -> NAD + Octodecanoyl-ACP  (cytosol)
   Genes: 1423798_._4_._peg_._684

297. isotetradecanoyl-Diacylglycerol kinase, EC 2.7.1.107
   ATP + 1,2-Diisotetradecanoyl-sn-glycerol <-> ADP + 1,2-diisotetradecanoyl-sn-glycerol 3-phosphate  (cytosol)
   Genes: 1423798_._4_._peg_._238

298. isotetradecanoyl-phosphatidate cytidylyltransferase, EC 2.7.7.41
   CTP + 1,2-diisotetradecanoyl-sn-glycerol 3-phosphate <-> PPi + H+ + CDP-1,2-diisotetradecanoylglycerol  (cytosol)
   Genes: 1423798_._4_._peg_._1075

299. isotetradecanoyl-CDPdiacylglycerol-serine O-phosphatidyltransferase, EC 2.7.8.8
   L-Serine + CDP-1,2-diisotetradecanoylglycerol -> CMP + 2 H+ + Diisotetradecanoylphosphatidylserine  (cytosol)
   Genes: 1423798_._4_._peg_._1870 or 1423798_._4_._peg_._1871

300. isotetradecanoyl-phosphatidylserine decarboxylase, EC 4.1.1.65
   2 H+ + Diisotetradecanoylphosphatidylserine <-> CO2 + Diisotetradecanoylphosphatidylethanolamine  (cytosol)
   Genes: 1423798_._4_._peg_._1872

301. diacylglycerol kinase (n-C14:0), EC 2.7.1.107
   ATP + 1,2-Diacyl-sn-glycerol ditetradecanoyl <-> ADP + 1,2-ditetradecanoyl-sn-glycerol 3-phosphate  (cytosol)
   Genes: 1423798_._4_._peg_._238

302. CDP-diacylglycerol synthetase (n-C14:0), EC 2.7.7.41
   CTP + 1,2-ditetradecanoyl-sn-glycerol 3-phosphate <-> PPi + H+ + CDP-1,2-ditetradecanoylglycerol  (cytosol)
   Genes: 1423798_._4_._peg_._1075

303. Phosphatidylserine syntase (n-C14:0), EC 2.7.8.8
   L-Serine + CDP-1,2-ditetradecanoylglycerol -> CMP + 2 H+ + phosphatidylserine ditetradecanoyl  (cytosol)
   Genes: 1423798_._4_._peg_._1870 or 1423798_._4_._peg_._1871

304. Phosphatidylserine decarboxylase (n-C14:0), EC 4.1.1.65
   2 H+ + phosphatidylserine ditetradecanoyl <-> CO2 + phosphatidylethanolamine ditetradecanoyl  (cytosol)
   Genes: 1423798_._4_._peg_._1872

305. 2-dehydropantoate formaldehyde-lyase (3-methyl-2-oxobutanoate-forming), EC 2.1.2.11, 4.1.2.12
   2-Dehydropantoate <-> Formaldehyde + 3-Methyl-2-oxobutanoate  (cytosol)
   Genes: 1423798_._4_._peg_._148

306. formaldehyde:NAD+ oxidoreductase (mycothiol-formylating), EC 1.2.1.-, 1.2.1.66
   NAD + Formaldehyde + Mycothiol <-> NADH + H+ + S-Formylmycothiol  (cytosol)
   Genes: 1423798_._4_._peg_._131

307. diacylglycerol kinase (n-C16:1), EC 2.7.1.107
   ATP + 1,2-Diacyl-sn-glycerol dihexadec-9-enoyl <-> ADP + 1,2-dihexadec-9-enoyl-sn-glycerol 3-phosphate  (cytosol)
   Genes: 1423798_._4_._peg_._238

308. CDP-diacylglycerol synthetase (n-C16:1), EC 2.7.7.41
   CTP + 1,2-dihexadec-9-enoyl-sn-glycerol 3-phosphate <-> PPi + H+ + CDP-1,2-dihexadec-9-enoylglycerol  (cytosol)
   Genes: 1423798_._4_._peg_._1075

309. Phosphatidylserine syntase (n-C16:1), EC 2.7.8.8
   L-Serine + CDP-1,2-dihexadec-9-enoylglycerol -> CMP + 2 H+ + phosphatidylserine dihexadec-9-enoyl  (cytosol)
   Genes: 1423798_._4_._peg_._1870 or 1423798_._4_._peg_._1871

310. Phosphatidylserine decarboxylase (n-C16:1), EC 4.1.1.65
   2 H+ + phosphatidylserine dihexadec-9-enoyl <-> CO2 + phosphatidylethanolamine dihexadec-9enoyl  (cytosol)
   Genes: 1423798_._4_._peg_._1872

311. anteisoheptadecanoyl-UDP-glucosyltransferase (monoglucosyl)
   UDP-glucose + 1,2-Dianteisoheptadecanoyl-sn-glycerol -> UDP + Monoglucosyl-1,2 dianteisoheptadecanoylglycerol  (cytosol)

312. anteisoheptadecanoyl-UDP-glucosyltransferase (diglucosyl)
   UDP-glucose + Monoglucosyl-1,2 dianteisoheptadecanoylglycerol -> UDP + Diglucosyl-1,2 dianteisoheptadecanoylglycerol  (cytosol)

313. anteisoheptadecanoyl-lipoteichoic acid synthesis (n=24), linked, unsubstituted, EC 2.7.8.12
   24 CDPglycerol + Diglucosyl-1,2 dianteisoheptadecanoylglycerol -> 24 CMP + 24 H+ + Anteisoheptadecanoyllipoteichoic acid (n=24), linked, unsubstituted  (cytosol)

314. anteisoheptadecanoyl-lipoteichoic acid synthesis (n=24), unlinked, D-alanine substituted
   24 ATP + 24 D-Alanine + Anteisoheptadecanoyllipoteichoic acid (n=24), linked, unsubstituted -> 24 PPi + 24 AMP + 48 H+ + Anteisoheptadecanoyllipoteichoic acid (n=24), linked, D-alanine substituted  (cytosol)
   Genes: 1423798_._4_._peg_._861

315. anteisoheptadecanoyl-lipoteichoic acid synthesis (n=24), linked, glucose substituted, EC 2.4.1.52
   24 UDP-glucose + Anteisoheptadecanoyllipoteichoic acid (n=24), linked, unsubstituted -> 24 UDP + Anteisoheptadecanoyllipoteichoic acid (n=24), linked, glucose substituted  (cytosol)

316. anteisoheptadecanoyl-lipoteichoic acid synthesis (n=24), linked, N-acetylglucosamine substituted, EC 2.7.8.-
   24 UDP-N-acetylglucosamine + Anteisoheptadecanoyllipoteichoic acid (n=24), linked, unsubstituted -> 24 UDP + Anteisoheptadecanoyllipoteichoic acid (n=24), linked, N-acetyl-D-glucosamine  (cytosol)

317. TECA4S
   H2O + 30 UDP-glucose + 30 UDP-N-acetyl-D-galactosamine -> 30 UDP + 30 H+ + 30 UMP + tcam  (cytosol)

318. isoheptadecanoyl-UDP-glucosyltransferase (monoglucosyl)
   UDP-glucose + 1,2-Diisoheptadecanoyl-sn-glycerol -> UDP + Monoglucosyl-1,2 diisoheptadecanoylglycerol  (cytosol)

319. isoheptadecanoyl-UDP-glucosyltransferase (diglucosyl)
   UDP-glucose + Monoglucosyl-1,2 diisoheptadecanoylglycerol -> UDP + Diglucosyl-1,2 diisoheptadecanoylglycerol  (cytosol)

320. isoheptadecanoyl-lipoteichoic acid synthesis (n=24), linked, unsubstituted, EC 2.7.8.12
   24 CDPglycerol + Diglucosyl-1,2 diisoheptadecanoylglycerol -> 24 CMP + 24 H+ + Isoheptadecanoyllipoteichoic acid (n=24), linked, unsubstituted  (cytosol)

321. isoheptadecanoyl-lipoteichoic acid synthesis (n=24), unlinked, D-alanine substituted
   24 ATP + 24 D-Alanine + Isoheptadecanoyllipoteichoic acid (n=24), linked, unsubstituted -> 24 PPi + 24 AMP + 48 H+ + Isoheptadecanoyllipoteichoic acid (n=24), linked, D-alanine substituted  (cytosol)
   Genes: 1423798_._4_._peg_._861

322. isoheptadecanoyl-lipoteichoic acid synthesis (n=24), linked, N-acetylglucosamine substituted, EC 2.7.8.-
   24 UDP-N-acetylglucosamine + Isoheptadecanoyllipoteichoic acid (n=24), linked, unsubstituted -> 24 UDP + Isoheptadecanoyllipoteichoic acid (n=24), linked, N-acetyl-D-glucosamine  (cytosol)

323. isoheptadecanoyl-lipoteichoic acid synthesis (n=24), linked, glucose substituted, EC 2.4.1.52
   24 UDP-glucose + Isoheptadecanoyllipoteichoic acid (n=24), linked, unsubstituted -> 24 UDP + Isoheptadecanoyllipoteichoic acid (n=24), linked, glucose substituted  (cytosol)

324. 2-octaprenylphenol hydroxylase
   O2 + 2 2-Octaprenylphenol -> 2 2-Octaprenyl-6-hydroxyphenol  (cytosol)

325. cob(II)yrinic acid a,c-diamide reductase
   NAD + H+ + 2 Cob(I)yrinate diamide -> NADH + 2 Cob(II)yrinate diamide  (cytosol)

326. Squalene epoxidase, endoplasmic reticular (NAD)
   H2O + NAD + Squalene 2,3-oxide -> NADH + O2 + H+ + Supraene  (cytosol)

327. stearoyl-UDP-glucosyltransferase (monoglucosyl)
   UDP-glucose + 1,2-Diacyl-sn-glycerol dioctadecanoyl -> UDP + Monoglucosyl-1,2 distearoylglycerol  (cytosol)

328. stearoyl-UDP-glucosyltransferase (diglucosyl)
   UDP-glucose + Monoglucosyl-1,2 distearoylglycerol -> UDP + Diglucosyl-1,2 distearoylglycerol  (cytosol)

329. stearoyl-lipoteichoic acid synthesis (n=24), linked, unsubstituted, EC 2.7.8.12
   24 CDPglycerol + Diglucosyl-1,2 distearoylglycerol -> 24 CMP + 24 H+ + Stearoyllipoteichoic acid (n=24), linked, unsubstituted  (cytosol)

330. stearoyl-lipoteichoic acid synthesis (n=24), unlinked, D-alanine substituted
   24 ATP + 24 D-Alanine + Stearoyllipoteichoic acid (n=24), linked, unsubstituted -> 24 PPi + 24 AMP + 48 H+ + Stearoyllipoteichoic acid (n=24), linked, D-alanine substituted  (cytosol)
   Genes: 1423798_._4_._peg_._861

331. stearoyl-lipoteichoic acid synthesis (n=24), linked, glucose substituted, EC 2.4.1.52
   24 UDP-glucose + Stearoyllipoteichoic acid (n=24), linked, unsubstituted -> 24 UDP + Stearoyllipoteichoic acid (n=24), linked, glucose substituted  (cytosol)

332. stearoyl-lipoteichoic acid synthesis (n=24), linked, N-acetylglucosamine substituted, EC 2.7.8.-
   24 UDP-N-acetylglucosamine + Stearoyllipoteichoic acid (n=24), linked, unsubstituted -> 24 UDP + Stearoyllipoteichoic acid (n=24), linked, N-acetyl-D-glucosamine  (cytosol)

333. Adenosine 3',5'-bisphosphate 3'-phosphohydrolase, EC 3.1.3.7
   H2O + Adenosine 3-5-bisphosphate -> Phosphate + AMP  (cytosol)

334. 2-octaprenyl-6-methoxyphenol hydroxylase
   O2 + 2-Octaprenyl-6-methoxyphenol -> H2O + 2-Octaprenyl-6-methoxy-1,4-benzoquinone  (cytosol)

335. trans-hexaprenyltranstransferase, EC 2.5.1.-, 2.5.1.30
   Isopentenyldiphosphate + all-trans-Hexaprenyl diphosphate -> PPi + H+ + all-trans-Heptaprenyl diphosphate  (cytosol)

336. rxn12008, EC 2.5.1.-
   Isopentenyldiphosphate + all-trans-Heptaprenyl diphosphate -> PPi + H+ + Farnesylfarnesylgeraniol  (cytosol)

337. CDP-glycerol:poly(glycerophosphate) glycerophosphotransferase, EC 2.7.8.12
   45 CDPglycerol + N-Acetyl-beta-D-mannosaminyl-1,4-N-acetyl-D- glucosaminyldiphosphoundecaprenol -> 45 CMP + 45 H+ + Prenol-45n teichoic acid  (cytosol)

338. D-alanine-poly(phosphoribitol) ligase, EC 6.1.1.13
   45 ATP + 45 D-Alanine + Prenol-45n teichoic acid -> 45 PPi + 45 AMP + 90 H+ + Prenol-45n teichoic acid-alanine substituted  (cytosol)
   Genes: 1423798_._4_._peg_._861 and 1423798_._4_._peg_._863 and 1423798_._4_._peg_._864

339. Poly(glycerol-phosphate) alpha-glucosyltransferase, EC 2.4.1.52
   45 UDP-glucose + Prenol-45n teichoic acid -> 45 UDP + Prenol-45n teichoic acid-glucose substituted  (cytosol)

340. biotin-carboxyl-carrier-protein:carbon-dioxide ligase (ADP-forming), EC 6.3.4.14
   ATP + H2CO3 + Holo-[carboxylase] <-> ADP + Phosphate + H+ + Carboxybiotin-carboxyl-carrier protein  (cytosol)
   Genes: (1423798_._4_._peg_._1156 or 1423798_._4_._peg_._1159) and 1423798_._4_._peg_._679 and 1423798_._4_._peg_._681

341. Acetyl-CoA:carbon-dioxide ligase (ADP-forming), EC 6.4.1.2
   Acetyl-CoA + Carboxybiotin-carboxyl-carrier protein -> Malonyl-CoA + Holo-[carboxylase]  (cytosol)
   Genes: 1423798_._4_._peg_._682 and 1423798_._4_._peg_._683

342. glycogen synthase (ADPGlc), EC 2.4.1.21
   ADPglucose + glycogen(n-1) <-> ADP + Glycogen  (cytosol)
   Genes: 1423798_._4_._peg_._1609

343. 1,4-alpha-glucan-branching enzyme
   Phosphate + Glycogen <-> Glucose-1-phosphate + glycogen(n-1)  (cytosol)
   Genes: 1423798_._4_._peg_._1608

344. L-Lactate dehydrogenase (menaquinone), EC 1.1.2.3
   L-Lactate + Menaquinone 8 -> Pyruvate + Menaquinol 8  (cytosol)
   Genes: 1423798_._4_._peg_._1190 or 1423798_._4_._peg_._515

345. 1,4-dihydroxy-2-naphthoate octaprenyltransferase
   NADH + CO2 + PPi + H+ + 2dmmq7 -> NAD + 1-4-Dihydroxy-2-naphthoate + all-trans-Heptaprenyl diphosphate  (cytosol)

346. precorrin-5 C1-methyltransferase, EC 2.1.1.-
   S-Adenosyl-homocysteine + H+ + Acetaldehyde + Cobalt-precorrin 6 -> H2O + S-Adenosyl-L-methionine + Cobalt-precorrin 5  (cytosol)

347. S-adenosylmethione:2-demethylmenaquinone methyltransferase
   S-Adenosyl-L-methionine + 2-Demethylmenaquinone 8 -> S-Adenosyl-homocysteine + H+ + Menaquinone 8  (cytosol)

348. S-adenosylmethione:2-demthylmenaquinone methyltransferase (menaquinone 7)
   S-Adenosyl-homocysteine + H+ + Menaquinone 7 -> S-Adenosyl-L-methionine + 2dmmq7  (cytosol)

349. precorrin-6Y C5,15-methyltransferase (decarboxylating), EC 2.1.1.132
   CO2 + 2 S-Adenosyl-homocysteine + H+ + Cobalt-precorrin 8 -> 2 S-Adenosyl-L-methionine + Cobalt-precorrin 6B  (cytosol)

350. Cobalt-precorrin-2 C(20)-methyltransferase, EC 2.1.1.151
   S-Adenosyl-homocysteine + Cobalt-precorrin 3 -> S-Adenosyl-L-methionine + 2 H+ + Cobalt-precorrin 2  (cytosol)